# Metabolic pathways - Paenibacillus peoriae (part 8 of 8)
KEGG pathway ppeo01100
Organism: Paenibacillus peoriae (Prokaryotes > Bacteria > Bacilli > Paenibacillus)
Projected from a reference pathway through KEGG orthologs, so not all of it need apply to this organism.

Further reactions
* L-Asparagine <=> L-Aspartate. ATP + L-Aspartate + L-Glutamine + H2O <=> AMP + Diphosphate + L-Asparagine + L-Glutamate (R00578, EC 6.3.5.4). Catalysed by asparagine synthase (glutamine-hydrolysing): ABE82_06110, ABE82_19750.
* ITP <=> IMP. ITP + H2O <=> IMP + Diphosphate (R00720, EC 3.6.1.66). Catalysed by XTP/dITP diphosphohydrolase: ABE82_19755.
* ITP <=> IDP. ATP + IDP <=> ADP + ITP (R00722, EC 2.7.4.6). Catalysed by nucleoside-diphosphate kinase: ABE82_15025.
* Ethanol <=> Acetaldehyde. Ethanol + NADP+ <=> Acetaldehyde + NADPH + H+ (R00746, EC 1.1.1.2). Catalysed by alcohol dehydrogenase (NADP+): ABE82_04315.
* Ethanol <=> Acetaldehyde. Ethanol + NAD+ <=> Acetaldehyde + NADH + H+ (R00754, EC 1.1.1.1). Catalysed by S-(hydroxymethyl)glutathione dehydrogenase / alcohol dehydrogenase: ABE82_25215; acetaldehyde dehydrogenase / alcohol dehydrogenase: ABE82_15655; alcohol dehydrogenase, propanol-preferring: adhP.
* D-Sorbitol <=> D-Fructose. D-Sorbitol + NAD+ <=> D-Fructose + NADH + H+ (R00875, EC 1.1.1.14). Catalysed by L-iditol 2-dehydrogenase: ABE82_12340, ABE82_13085.
* Dolichyl phosphate D-mannose <=> GDP-mannose + Dolichyl phosphate. GDP-mannose + Dolichyl phosphate <=> GDP + Dolichyl phosphate D-mannose (R01009, EC 2.4.1.83). Catalysed by dolichol-phosphate mannosyltransferase: ABE82_22785.
* D-Ribose <=> D-Ribose 5-phosphate. ATP + D-Ribose <=> ADP + D-Ribose 5-phosphate (R01051, EC 2.7.1.15). Catalysed by ribokinase: ABE82_13775.
* ADP-ribose <=> D-Ribose 5-phosphate. ADP-ribose + H2O <=> AMP + D-Ribose 5-phosphate (R01054, EC 3.6.1.13, 3.6.1.-). Catalysed by ADP-ribose diphosphatase: ABE82_15370.
* Butanal <=> Butanoyl-CoA. Butanal + CoA + NAD+ <=> Butanoyl-CoA + NADH + H+ (R01172, EC 1.2.1.10). Catalysed by acetaldehyde dehydrogenase / alcohol dehydrogenase: ABE82_15655.
* O-Acetyl-L-homoserine <=> L-Homocysteine. O-Acetyl-L-homoserine + Hydrogen sulfide <=> L-Homocysteine + Acetate (R01287, EC 2.5.1.49). Catalysed by O-acetylhomoserine (thiol)-lyase: ABE82_02550.
* 2-Oxosuccinamate <=> Oxaloacetate. 2-Oxosuccinamate + H2O <=> Oxaloacetate + Ammonia (R00348, EC 3.5.1.3). Catalysed by omega-amidase: ABE82_14740.
* Acyl-[acyl-carrier protein] <=> trans-2,3-Dehydroacyl-[acyl-carrier protein]. Acyl-[acyl-carrier protein] + NADP+ <=> trans-2,3-Dehydroacyl-[acyl-carrier protein] + NADPH + H+ (R01404, EC 1.3.1.10). Catalysed by enoyl-[acyl-carrier protein] reductase I: ABE82_00390.
* 1,4-beta-D-Xylan <=> D-Xylose. D-Xylose + 1,4-beta-D-Xylan <=> 1,4-beta-D-Xylan + H2O (R01433, EC 3.2.1.37). Catalysed by xylan 1,4-beta-xylosidase: ABE82_16510, ABE82_24525; xylan 1,4-beta-xylosidase: ABE82_24680.
* D-Xylose <=> D-Xylonolactone. D-Xylose + NAD+ <=> D-Xylonolactone + NADH + H+ (R01429, EC 1.1.1.121, 1.1.1.175). Catalysed by D-xylose 1-dehydrogenase (NADP+, D-xylono-1,5-lactone-forming): ABE82_10775.
* D-Xylose <=> D-Xylonolactone. D-Xylose + NADP+ <=> D-Xylonolactone + NADPH + H+ (R01430, EC 1.1.1.179). Catalysed by dihydrodiol dehydrogenase / D-xylose 1-dehydrogenase (NADP): ABE82_04575; D-xylose 1-dehydrogenase (NADP+, D-xylono-1,5-lactone-forming): ABE82_10775.
* D-Xylose <=> D-Xylulose (R01432, EC 5.3.1.5). Catalysed by xylose isomerase: ABE82_21365.
* Cob(I)alamin <=> Cobamide coenzyme. ATP + Cob(I)alamin <=> Triphosphate + Cobamide coenzyme (R01492, EC 2.5.1.17). Catalysed by cob(I)alamin adenosyltransferase: ABE82_07665.
* Deoxycytidine <=> dCMP. dCMP + H2O <=> Deoxycytidine + Orthophosphate (R01664, EC 3.1.3.5). Catalysed by 5'-nucleotidase: ABE82_08255; 5'-nucleotidase / UDP-sugar diphosphatase: ABE82_05650.
* Deoxycytidine <=> dCMP. ATP + Deoxycytidine <=> ADP + dCMP (R01666, EC 2.7.1.74). Catalysed by deoxyadenosine/deoxycytidine kinase: ABE82_04395.
* Butanoic acid <=> Butanoyl-CoA. Butanoyl-CoA + Acetate <=> Butanoic acid + Acetyl-CoA (R01179, EC 2.8.3.8). Catalysed by acetate CoA/acetoacetate CoA-transferase alpha subunit: ABE82_06165; acetate CoA/acetoacetate CoA-transferase beta subunit: ABE82_06160.
* (R)-S-Lactoylglutathione <=> (R)-Lactate. (R)-S-Lactoylglutathione + H2O <=> Glutathione + (R)-Lactate (R01736, EC 3.1.2.6). Catalysed by hydroxyacylglutathione hydrolase: ABE82_21095.
* O-Acetyl-L-homoserine <=> L-Homoserine. Acetyl-CoA + L-Homoserine <=> CoA + O-Acetyl-L-homoserine (R01776, EC 2.3.1.31). Catalysed by homoserine O-succinyltransferase/O-acetyltransferase: ABE82_07700.
* O-Acetyl-L-homoserine <=> L-Homocysteine. O-Acetyl-L-homoserine + Thiosulfate + Thioredoxin + H+ <=> L-Homocysteine + Sulfite + Thioredoxin disulfide + Acetate (R02026). Catalysed by cystathionine gamma-synthase: ABE82_07705; O-acetylhomoserine (thiol)-lyase: ABE82_02550.
* Imidazole-4-acetaldehyde <=> Imidazole-4-acetate. Imidazole-4-acetaldehyde + NAD+ + H2O <=> Imidazole-4-acetate + NADH + H+ (R04065, EC 1.2.1.3). Catalysed by aldehyde dehydrogenase (NAD+): ABE82_00400.
* D-Mannitol 1-phosphate <=> D-Fructose 6-phosphate. D-Mannitol 1-phosphate + NAD+ <=> D-Fructose 6-phosphate + NADH + H+ (R00758, EC 1.1.1.17). Catalysed by mannitol-1-phosphate 5-dehydrogenase: ABE82_18805.
* (S)-Lactaldehyde <=> Methylglyoxal. (S)-Lactaldehyde + NADP+ <=> Methylglyoxal + NADPH + H+ (R02260, EC 1.1.1.283). Catalysed by methylglyoxal/glyoxal reductase: ABE82_01460, ABE82_04055.
* (S)-Lactaldehyde <=> Methylglyoxal. (S)-Lactaldehyde + NAD+ <=> Methylglyoxal + NADH + H+ (R10715, EC 1.1.1.6). Catalysed by glycerol dehydrogenase: ABE82_13525, ABE82_16455, gldA.
* Nicotinamide-beta-riboside <=> Nicotinamide. Nicotinamide-beta-riboside + Orthophosphate <=> Nicotinamide + alpha-D-Ribose 1-phosphate (R02294, EC 2.4.2.1). Catalysed by purine-nucleoside phosphorylase: ABE82_15340; purine-nucleoside phosphorylase: ABE82_21740.
* Nicotinamide-beta-riboside <=> Nicotinamide D-ribonucleotide. Nicotinamide D-ribonucleotide + H2O <=> Nicotinamide-beta-riboside + Orthophosphate (R02323, EC 3.1.3.5). Catalysed by 5'-nucleotidase: ABE82_08255; 5'-nucleotidase / UDP-sugar diphosphatase: ABE82_05650.
* Nicotinamide D-ribonucleotide <=> NAD+. NAD+ + H2O <=> AMP + Nicotinamide D-ribonucleotide (R00103, EC 3.6.1.22). Catalysed by NAD+ diphosphatase: ABE82_02690.
* Nicotinamide D-ribonucleotide <=> NAD+. ATP + Nicotinamide D-ribonucleotide <=> Diphosphate + NAD+ (R00137, EC 2.7.7.18). Catalysed by nicotinate-nucleotide adenylyltransferase: nadD.
* L-Rhamnose <=> L-Rhamnulose (R02437, EC 5.3.1.14). Catalysed by L-rhamnose isomerase: ABE82_25035; L-rhamnose isomerase / sugar isomerase: ABE82_11420.
* L-Rhamnulose <=> L-Rhamnulose 1-phosphate. ATP + L-Rhamnulose <=> ADP + L-Rhamnulose 1-phosphate (R03014, EC 2.7.1.5). Catalysed by rhamnulokinase: ABE82_11425, ABE82_25030.
* L-Rhamnulose 1-phosphate <=> Glycerone phosphate. L-Rhamnulose 1-phosphate <=> Glycerone phosphate + (S)-Lactaldehyde (R02263, EC 4.1.2.19). Catalysed by rhamnulose-1-phosphate aldolase: ABE82_25040.
* Deoxycytidine <=> Deoxyuridine. Deoxycytidine + H2O <=> Deoxyuridine + Ammonia (R02485, EC 3.5.4.5). Catalysed by cytidine deaminase: ABE82_21755.
* Deoxyuridine <=> dUMP. ATP + Deoxyuridine <=> ADP + dUMP (R02099, EC 2.7.1.21). Catalysed by thymidine kinase: ABE82_15410.
* Deoxyuridine <=> dUMP. dUMP + H2O <=> Deoxyuridine + Orthophosphate (R02102, EC 3.1.3.5). Catalysed by 5'-nucleotidase: ABE82_08255; 5'-nucleotidase / UDP-sugar diphosphatase: ABE82_05650.
* Deoxyuridine <=> Uracil. Deoxyuridine + Orthophosphate <=> Uracil + 2-Deoxy-D-ribose 1-phosphate (R02484, EC 2.4.2.2, 2.4.2.1). Catalysed by pyrimidine-nucleoside phosphorylase: deoA; purine-nucleoside phosphorylase: ABE82_15340; purine-nucleoside phosphorylase: ABE82_21740.
* (R)-S-Lactoylglutathione <=> Methylglyoxal. (R)-S-Lactoylglutathione <=> Glutathione + Methylglyoxal (R02530, EC 4.4.1.5). Catalysed by lactoylglutathione lyase: ABE82_11360, ABE82_11780.
* Mannitol <=> D-Mannitol 1-phosphate. Protein N(pi)-phospho-L-histidine + Mannitol <=> Protein histidine + D-Mannitol 1-phosphate (R02704, EC 2.7.1.197). Catalysed by mannitol PTS system EIIA component: ABE82_18810; mannitol PTS system EIICBA or EIICB component: ABE82_18820.
* beta-D-Fructose 6-phosphate <=> alpha-D-Glucose 6-phosphate. alpha-D-Glucose 6-phosphate <=> beta-D-Fructose 6-phosphate (R02740, EC 5.3.1.9). Catalysed by glucose-6-phosphate isomerase: ABE82_06695.
* 2-Deoxy-D-ribose 1-phosphate <=> 2-Deoxy-D-ribose 5-phosphate (R02749, EC 5.4.2.7). Catalysed by phosphopentomutase: ABE82_21745.
* 2-Deoxy-D-ribose 5-phosphate <=> D-Glyceraldehyde 3-phosphate. 2-Deoxy-D-ribose 5-phosphate <=> D-Glyceraldehyde 3-phosphate + Acetaldehyde (R01066, EC 4.1.2.4). Catalysed by deoxyribose-phosphate aldolase: ABE82_21760.
* 2-Deoxy-D-ribose 5-phosphate <=> Deoxyribose. 2-Deoxy-D-ribose 5-phosphate + ADP <=> Deoxyribose + ATP (R02750, EC 2.7.1.15). Catalysed by ribokinase: ABE82_13775.
* 3-Oxoacyl-[acyl-carrier protein] <=> (3R)-3-Hydroxyacyl-[acyl-carrier protein]. (3R)-3-Hydroxyacyl-[acyl-carrier protein] + NADP+ <=> 3-Oxoacyl-[acyl-carrier protein] + NADPH + H+ (R02767, EC 1.1.1.100). Catalysed by 3-oxoacyl-[acyl-carrier protein] reductase: ABE82_09850, ABE82_10480, ABE82_11225, ABE82_12375, ABE82_13790, fabG, ABE82_25105, ABE82_25145.
* (3R)-3-Hydroxyacyl-[acyl-carrier protein] <=> trans-2,3-Dehydroacyl-[acyl-carrier protein]. (3R)-3-Hydroxyacyl-[acyl-carrier protein] <=> trans-2,3-Dehydroacyl-[acyl-carrier protein] + H2O (R10208, EC 4.2.1.59). Catalysed by 3-hydroxyacyl-[acyl-carrier-protein] dehydratase: ABE82_00415, ABE82_23340.
* UDP-N-acetylmuramoyl-L-alanine <=> UDP-N-acetylmuramoyl-L-alanyl-D-glutamate. ATP + UDP-N-acetylmuramoyl-L-alanine + D-Glutamate <=> ADP + Orthophosphate + UDP-N-acetylmuramoyl-L-alanyl-D-glutamate (R02783, EC 6.3.2.9). Catalysed by UDP-N-acetylmuramoylalanine--D-glutamate ligase: murD (ABE82_16720).
* UDP-N-acetylmuramoyl-L-alanyl-gamma-D-glutamyl-L-lysine <=> UDPMurNAc(oyl-L-Ala-D-gamma-Glu-L-Lys-D-Ala-D-Ala). ATP + UDP-N-acetylmuramoyl-L-alanyl-gamma-D-glutamyl-L-lysine + D-Alanyl-D-alanine <=> ADP + Orthophosphate + UDPMurNAc(oyl-L-Ala-D-gamma-Glu-L-Lys-D-Ala-D-Ala) (R04573, EC 6.3.2.10). Catalysed by UDP-N-acetylmuramoyl-tripeptide--D-alanyl-D-alanine ligase: ABE82_16730.
* UDPMurNAc(oyl-L-Ala-D-gamma-Glu-L-Lys-D-Ala-D-Ala) <=> MurAc(oyl-L-Ala-D-gamma-Glu-L-Lys-D-Ala-D-Ala)-diphospho-undecaprenol. UDPMurNAc(oyl-L-Ala-D-gamma-Glu-L-Lys-D-Ala-D-Ala) + di-trans,poly-cis-Undecaprenyl phosphate <=> UMP + MurAc(oyl-L-Ala-D-gamma-Glu-L-Lys-D-Ala-D-Ala)-diphospho-undecaprenol (R05629, EC 2.7.8.13). Catalysed by phospho-N-acetylmuramoyl-pentapeptide-transferase: ABE82_16725.
* MurAc(oyl-L-Ala-D-gamma-Glu-L-Lys-D-Ala-D-Ala)-diphospho-undecaprenol <=> Undecaprenyl-diphospho-N-acetylmuramoyl-(N-acetylglucosamine)-L-alanyl-gamma-D-glutamyl-L-lysyl-D-alanyl-D-alanine. MurAc(oyl-L-Ala-D-gamma-Glu-L-Lys-D-Ala-D-Ala)-diphospho-undecaprenol + UDP-N-acetyl-alpha-D-glucosamine <=> Undecaprenyl-diphospho-N-acetylmuramoyl-(N-acetylglucosamine)-L-alanyl-gamma-D-glutamyl-L-lysyl-D-alanyl-D-alanine + UDP (R05662, EC 2.4.1.227). Catalysed by UDP-N-acetylglucosamine--N-acetylmuramyl-(pentapeptide) pyrophosphoryl-undecaprenol N-acetylglucosamine transferase: ABE82_02590, ABE82_16710.
* XTP <=> Xanthosine 5'-phosphate. XTP + H2O <=> Xanthosine 5'-phosphate + Diphosphate (R02720, EC 3.6.1.66). Catalysed by XTP/dITP diphosphohydrolase: ABE82_19755.
* Pantetheine <=> Pantetheine 4'-phosphate. ATP + Pantetheine <=> ADP + Pantetheine 4'-phosphate (R02971, EC 2.7.1.33). Catalysed by type III pantothenate kinase: ABE82_00315.
* 3-Mercaptolactate <=> Mercaptopyruvate. 3-Mercaptolactate + NAD+ <=> Mercaptopyruvate + NADH + H+ (R03104, EC 1.1.1.27). Catalysed by L-lactate dehydrogenase: ldh, ABE82_13575.
* UDP-N-acetylmuramoyl-L-alanine <=> UDP-N-acetylmuramate. ATP + UDP-N-acetylmuramate + L-Alanine <=> ADP + Orthophosphate + UDP-N-acetylmuramoyl-L-alanine (R03193, EC 6.3.2.8). Catalysed by UDP-N-acetylmuramate--alanine ligase: murC (ABE82_19375).
* O-Acetyl-L-homoserine <=> L-Cystathionine. O-Acetyl-L-homoserine + L-Cysteine <=> L-Cystathionine + Acetate (R03217, EC 2.5.1.48). Catalysed by cystathionine gamma-synthase: ABE82_07705.
* 4-Trimethylammoniobutanal <=> 4-Trimethylammoniobutanoate. 4-Trimethylammoniobutanal + NAD+ + H2O <=> 4-Trimethylammoniobutanoate + NADH + H+ (R03283, EC 1.2.1.3). Catalysed by aldehyde dehydrogenase (NAD+): ABE82_00400.
* 2-Carboxy-2,5-dihydro-5-oxofuran-2-acetate <=> 2-Oxo-2,3-dihydrofuran-5-acetate. 2-Carboxy-2,5-dihydro-5-oxofuran-2-acetate <=> 2-Oxo-2,3-dihydrofuran-5-acetate + CO2 (R03470, EC 4.1.1.44). Catalysed by 4-carboxymuconolactone decarboxylase: ABE82_08630, ABE82_13295.
* 2',3'-Cyclic AMP <=> 3'-AMP. 2',3'-Cyclic AMP + H2O <=> 3'-AMP (R03537, EC 3.1.4.16). Catalysed by 2',3'-cyclic-nucleotide 2'-phosphodiesterase / 3'-nucleotidase: ABE82_02205, cpdB (ABE82_21675); 2',3'-cyclic-nucleotide 2'-phosphodiesterase: ABE82_10530.
* 3'-AMP <=> Adenosine. 3'-AMP + H2O <=> Adenosine + Orthophosphate (R01562, EC 3.1.3.6). Catalysed by 2',3'-cyclic-nucleotide 2'-phosphodiesterase / 3'-nucleotidase: ABE82_02205, cpdB.
* 2',3'-Cyclic UMP <=> 3'-UMP. 2',3'-Cyclic UMP + H2O <=> 3'-UMP (R03538, EC 3.1.4.16). Catalysed by 2',3'-cyclic-nucleotide 2'-phosphodiesterase / 3'-nucleotidase: ABE82_02205, cpdB; 2',3'-cyclic-nucleotide 2'-phosphodiesterase: ABE82_10530.
* 3'-UMP <=> Uridine. 3'-UMP + H2O <=> Uridine + Orthophosphate (R01877, EC 3.1.3.6). Catalysed by 2',3'-cyclic-nucleotide 2'-phosphodiesterase / 3'-nucleotidase: ABE82_02205, cpdB.
* Carbamate <=> Carbamoyl phosphate. ATP + Carbamate <=> ADP + Carbamoyl phosphate (R01395, EC 6.3.5.5). Catalysed by carbamoyl-phosphate synthase large subunit: ABE82_16585; carbamoyl-phosphate synthase small subunit: ABE82_16590.
* D-Allose 6-phosphate <=> D-Allulose 6-phosphate (R09030, EC 5.3.1.6). Catalysed by ribose 5-phosphate isomerase B: ABE82_03185.
* L-Selenocysteine <=> L-Alanine + Hydrogen selenide. L-Selenocysteine + Reduced acceptor <=> Hydrogen selenide + L-Alanine + Acceptor (R03599, EC 4.4.1.16). Catalysed by cysteine desulfurase / selenocysteine lyase: ABE82_08230.
* Glutaminyl-tRNA <=> L-Glutamine. ATP + L-Glutamine + tRNA(Gln) <=> AMP + Diphosphate + Glutaminyl-tRNA (R03652, EC 6.1.1.18). Catalysed by glutaminyl-tRNA synthetase: ABE82_23610.
* Phylloquinone <=> Phylloquinol. Phylloquinone + NADH + H+ <=> Phylloquinol + NAD+ (R03816, EC 1.6.5.2). Catalysed by NAD(P)H dehydrogenase (quinone): ABE82_03455, ABE82_09735, ABE82_18425; NAD(P)H dehydrogenase (quinone): ABE82_21410; NAD(P)H dehydrogenase (quinone): ABE82_25295, ABE82_25330.
* Glutaminyl-tRNA <=> L-Glutamyl-tRNA(Gln). Glutaminyl-tRNA + L-Glutamate + Orthophosphate + ADP <=> L-Glutamyl-tRNA(Gln) + L-Glutamine + ATP + H2O (R03905, EC 6.3.5.7). Catalysed by aspartyl-tRNA(Asn)/glutamyl-tRNA(Gln) amidotransferase subunit A: gatA (ABE82_21075); aspartyl-tRNA(Asn)/glutamyl-tRNA(Gln) amidotransferase subunit B: ABE82_21070; aspartyl-tRNA(Asn)/glutamyl-tRNA(Gln) amidotransferase subunit C: ABE82_21080.
* L-Glutamyl-tRNA(Gln) <=> L-Glutamate. ATP + L-Glutamate + tRNA(Gln) <=> AMP + Diphosphate + L-Glutamyl-tRNA(Gln) (R03651, EC 6.1.1.24). Catalysed by nondiscriminating glutamyl-tRNA synthetase: ABE82_22650.
* 2',3'-Cyclic CMP <=> 3'-CMP. 2',3'-Cyclic CMP + H2O <=> 3'-CMP (R03929, EC 3.1.4.16). Catalysed by 2',3'-cyclic-nucleotide 2'-phosphodiesterase / 3'-nucleotidase: ABE82_02205, cpdB; 2',3'-cyclic-nucleotide 2'-phosphodiesterase: ABE82_10530.
* 3'-CMP <=> Cytidine. 3'-CMP + H2O <=> Cytidine + Orthophosphate (R02370, EC 3.1.3.6). Catalysed by 2',3'-cyclic-nucleotide 2'-phosphodiesterase / 3'-nucleotidase: ABE82_02205, cpdB.
* 2-Aminoethylphosphonate <=> Phosphonoacetaldehyde. 2-Aminoethylphosphonate + Pyruvate <=> Phosphonoacetaldehyde + L-Alanine (R04152, EC 2.6.1.37). Catalysed by 2-aminoethylphosphonate-pyruvate transaminase: ABE82_25170.
* alpha-D-Galactosyl-(1->4)-beta-D-galactosyl-(1->4)-beta-D-glucosyl-(1<->1)-ceramide <=> Lactosylceramide. alpha-D-Galactosyl-(1->4)-beta-D-galactosyl-(1->4)-beta-D-glucosyl-(1<->1)-ceramide + H2O <=> D-Galactose + Lactosylceramide (R03618, EC 3.2.1.22). Catalysed by alpha-galactosidase: ABE82_05000; alpha-galactosidase: ABE82_02755, ABE82_03640, ABE82_11720, ABE82_12245.
* Phenylpropanoate <=> trans-Cinnamate. Phenylpropanoate + NAD+ <=> trans-Cinnamate + NADH + H+ (R02252, EC 1.3.1.31). Catalysed by 2-enoate reductase: ABE82_03485.
* 5-Hydroxyindoleacetaldehyde <=> 5-Hydroxyindoleacetate. 5-Hydroxyindoleacetaldehyde + NAD+ + H2O <=> 5-Hydroxyindoleacetate + H+ + NADH (R04903, EC 1.2.1.3). Catalysed by aldehyde dehydrogenase (NAD+): ABE82_00400.
* L-Selenocysteine <=> L-Selenocystathionine. O-Phosphorylhomoserine + L-Selenocysteine <=> L-Selenocystathionine + Orthophosphate (R04944, EC 2.5.1.48). Catalysed by cystathionine gamma-synthase: ABE82_07705.
* L-Selenocystathionine <=> Selenohomocysteine. L-Selenocystathionine + H2O <=> Selenohomocysteine + Ammonia + Pyruvate (R04941, EC 4.4.1.13). Catalysed by cysteine-S-conjugate beta-lyase: ABE82_07710.
* Selenohomocysteine <=> L-Selenomethionine. Selenohomocysteine + 5-Methyltetrahydropteroyltri-L-glutamate <=> L-Selenomethionine + Tetrahydropteroyltri-L-glutamate (R09365, EC 2.1.1.13, 2.1.1.14). Catalysed by 5-methyltetrahydrofolate--homocysteine methyltransferase: ABE82_14160; 5-methyltetrahydropteroyltriglutamate--homocysteine methyltransferase: ABE82_24030; methionine synthase / methylenetetrahydrofolate reductase (NADH): ABE82_15890.
* L-Selenomethionine <=> Selenomethionyl-tRNA(Met). ATP + L-Selenomethionine + tRNA(Met) <=> AMP + Diphosphate + Selenomethionyl-tRNA(Met) (R04773, EC 6.1.1.10). Catalysed by methionyl-tRNA synthetase: ABE82_15625.
* L-Selenocysteine <=> L-Selenocystathionine. O-Succinyl-L-homoserine + L-Selenocysteine <=> L-Selenocystathionine + Succinate (R04946, EC 2.5.1.48). Catalysed by cystathionine gamma-synthase: ABE82_07705.
* 2',3'-Cyclic GMP <=> Guanosine 3'-phosphate. 2',3'-Cyclic GMP + H2O <=> Guanosine 3'-phosphate (R05135, EC 3.1.4.16). Catalysed by 2',3'-cyclic-nucleotide 2'-phosphodiesterase / 3'-nucleotidase: ABE82_02205, cpdB; 2',3'-cyclic-nucleotide 2'-phosphodiesterase: ABE82_10530.
* Guanosine 3'-phosphate <=> Guanosine. Guanosine 3'-phosphate + H2O <=> Guanosine + Orthophosphate (R02148, EC 3.1.3.6). Catalysed by 2',3'-cyclic-nucleotide 2'-phosphodiesterase / 3'-nucleotidase: ABE82_02205, cpdB.
* trans-3-Chloroacrylic acid <=> trans-3-Chloroallyl aldehyde. trans-3-Chloroallyl aldehyde + H2O <=> trans-3-Chloroacrylic acid + 2 H+ (R05237, EC 1.2.1.3). Catalysed by aldehyde dehydrogenase (NAD+): ABE82_00400.
* trans-3-Chloroallyl aldehyde <=> trans-3-Chloro-2-propene-1-ol. trans-3-Chloro-2-propene-1-ol + NAD+ <=> trans-3-Chloroallyl aldehyde + NADH + H+ (R05233, EC 1.1.1.1). Catalysed by S-(hydroxymethyl)glutathione dehydrogenase / alcohol dehydrogenase: ABE82_25215; acetaldehyde dehydrogenase / alcohol dehydrogenase: ABE82_15655; alcohol dehydrogenase, propanol-preferring: adhP.
* cis-3-Chloroacrylic acid <=> cis-3-Chloroallyl aldehyde. cis-3-Chloroallyl aldehyde + H2O <=> cis-3-Chloroacrylic acid + 2 H+ (R05238, EC 1.2.1.3). Catalysed by aldehyde dehydrogenase (NAD+): ABE82_00400.
* cis-3-Chloroallyl aldehyde <=> cis-3-Chloro-2-propene-1-ol. cis-3-Chloro-2-propene-1-ol + NAD+ <=> cis-3-Chloroallyl aldehyde + NADH + H+ (R05234, EC 1.1.1.1). Catalysed by S-(hydroxymethyl)glutathione dehydrogenase / alcohol dehydrogenase: ABE82_25215; acetaldehyde dehydrogenase / alcohol dehydrogenase: ABE82_15655; alcohol dehydrogenase, propanol-preferring: adhP.
* Chloroacetic acid <=> Chloroacetaldehyde. Chloroacetaldehyde + NAD+ + H2O <=> Chloroacetic acid + NADH + H+ (R05286, EC 1.2.1.3). Catalysed by aldehyde dehydrogenase (NAD+): ABE82_00400.
* Chloroacetic acid <=> Glycolate. Chloroacetic acid + H2O <=> Glycolate + Hydrochloric acid (R05287, EC 3.8.1.2). Catalysed by 2-haloacid dehalogenase: ABE82_12235.
* 4-Chlorocatechol <=> 5-Chloro-2-hydroxymuconic semialdehyde. 4-Chlorocatechol + Oxygen <=> 5-Chloro-2-hydroxymuconic semialdehyde (R05406, EC 1.13.11.2). Catalysed by catechol 2,3-dioxygenase: ABE82_13455.
* L-Allothreonine <=> Glycine. L-Allothreonine <=> Glycine + Acetaldehyde (R06171, EC 4.1.2.48). Catalysed by threonine aldolase: ABE82_21910.
* (R)-Lipoate <=> Lipoyl-AMP. ATP + (R)-Lipoate <=> Diphosphate + Lipoyl-AMP (R07770, EC 6.3.1.20). Catalysed by lipoate---protein ligase: ABE82_06740.
* scyllo-Inositol <=> 2,4,6/3,5-Pentahydroxycyclohexanone. scyllo-Inositol + NADP+ <=> 2,4,6/3,5-Pentahydroxycyclohexanone + NADPH + H+ (R09954, EC 1.1.1.-). Catalysed by scyllo-inositol 2-dehydrogenase (NADP+): ABE82_04400, ABE82_13305.
* Linamarin <=> Acetone cyanohydrin. Linamarin + H2O <=> Acetone cyanohydrin + beta-D-Glucose (R10040, EC 3.2.1.21). Catalysed by beta-glucosidase: ABE82_01600, ABE82_04580, ABE82_05590, ABE82_17805, ABE82_24010; beta-glucosidase: ABE82_19505, ABE82_21480.
* Maltose 6'-phosphate <=> Maltose. Maltose 6'-phosphate + H2O <=> Maltose + Orthophosphate (R10486, EC 3.1.3.90). Catalysed by maltose 6'-phosphate phosphatase: ABE82_01320.
* Propane-1,2-diol <=> Hydroxyacetone. Propane-1,2-diol + NAD+ <=> Hydroxyacetone + NADH + H+ (R10717, EC 1.1.1.6). Catalysed by glycerol dehydrogenase: ABE82_13525, ABE82_16455, gldA.
* (S)-2-Aminobutanoate <=> 2-Oxobutanoate. (S)-2-Aminobutanoate + 2-Oxoglutarate <=> 2-Oxobutanoate + L-Glutamate (R10991, EC 2.6.1.42). Catalysed by branched-chain amino acid aminotransferase: ABE82_19265.
* (R)-Lipoate <=> Enzyme N6-(lipoyl)lysine. ATP + (R)-Lipoate + [Lipoyl-carrier protein]-L-lysine <=> Protein N6-(lipoyl)lysine + AMP + Diphosphate (R11143, EC 6.3.1.20). Catalysed by lipoate---protein ligase: ABE82_06740.
* Isomaltose <=> D-Glucose. Isomaltose + H2O <=> alpha-D-Glucose + D-Glucose (R01718, EC 3.2.1.10). Catalysed by oligo-1,6-glucosidase: ABE82_02235.
* Acyl-[acyl-carrier protein] <=> Acyl phosphate. Acyl-[acyl-carrier protein] + Orthophosphate <=> Acyl phosphate + Acyl-carrier protein (R12240, EC 2.3.1.274). Catalysed by phosphate acyltransferase: ABE82_09835.
* (R)-Lipoate <=> Lipoylprotein. ATP + (R)-Lipoate + Glycine cleavage system H <=> Lipoylprotein + AMP + Diphosphate (R12433, EC 6.3.1.20). Catalysed by lipoate---protein ligase: ABE82_06740.
* Dihydrolipoate <=> Dihydrolipoyl-AMP. ATP + Dihydrolipoate <=> Dihydrolipoyl-AMP + Diphosphate (R12434). Catalysed by lipoate---protein ligase: ABE82_06740.
* Daidzin <=> Daidzein. Daidzin + H2O <=> Daidzein + beta-D-Glucose (R13051, EC 3.2.1.21). Catalysed by beta-glucosidase: ABE82_01600, ABE82_04580, ABE82_05590, ABE82_17805, ABE82_24010; beta-glucosidase: ABE82_19505, ABE82_21480.
* Kaempferol <=> Dihydrokaempferol (R13068). Catalysed by flavone/flavonol reductase: ABE82_12665.
* Acyl-[acyl-carrier protein] + Malonyl-[acyl-carrier protein] <=> 3-Oxoacyl-[acyl-carrier protein] + CO2 + Acyl-carrier protein (R02768, EC 2.3.1.179). Catalysed by 3-oxoacyl-[acyl-carrier-protein] synthase II: ABE82_00410, ABE82_09285, ABE82_09860.

Other genes on the map
* ABE82_23425: ATP synthase F0 subunit A [K02108]
* ABE82_23415: ATP synthase F0F1 subunit B [K02109]
* ABE82_23420: ATP synthase F0F1 subunit C [K02110]
* ABE82_23405: ATP F0F1 synthase subunit alpha [K02111; EC 7.1.2.2, 7.2.2.1]
* ABE82_23395: ATP F0F1 synthase subunit beta [K02112; EC 7.1.2.2, 7.2.2.1]
* ABE82_23410: ATP synthase F0F1 subunit delta [K02113]
* ABE82_23390: ATP synthase F1 subunit epsilon [K02114]
* ABE82_23400: ATP F0F1 synthase subunit gamma [K02115]
* ABE82_21460: cytochrome o ubiquinol oxidase subunit III [K02299]
* ABE82_21455: heme transporter CcmD [K02300]
* ABE82_19980: glucosamine-6-phosphate deaminase [K02564; EC 3.5.99.6]
* ABE82_15780: carboxypeptidase [K03693]
* ABE82_16015: carboxypeptidase [K03693]
* ABE82_20440: NADH dehydrogenase [K03885; EC 1.6.5.9]
* ABE82_20550: NADH dehydrogenase [K03885; EC 1.6.5.9]
* ABE82_24450: pyridine nucleotide-disulfide oxidoreductase [K03885; EC 1.6.5.9]
* ABE82_00450: peptidase M15 [K07258; EC 3.4.16.4]
* ABE82_15225: peptidase M15 [K07258; EC 3.4.16.4]
* ABE82_15325: D-alanyl-D-alanine carboxypeptidase [K07258; EC 3.4.16.4]
* ABE82_25805: peptidase M15 [K07258; EC 3.4.16.4]
* ABE82_02660: peptidase M15 [K07260; EC 3.4.17.14]
* ABE82_16740: stage V sporulation protein D [K08384]
* ABE82_16745: stage V sporulation protein D [K08724]
* ABE82_14330: penicillin-binding protein [K12555; EC 2.4.99.28, 3.4.16.4]
* ABE82_04145: Crp/Fnr family transcriptional regulator [K16937; EC 1.8.5.2]
* ABE82_00605: carboxypeptidase [K21464; EC 2.4.99.28, 3.4.16.4]
* ABE82_20630: cell division protein FtsI [K21465]

Modules complete in this genome
* Valine/isoleucine biosynthesis, pyruvate => valine / 2-oxobutanoate => isoleucine (M00019)
* Serine biosynthesis, glycerate-3P => serine (M00020)
* Cysteine biosynthesis, serine => cysteine (M00021)
* Shikimate pathway, phosphoenolpyruvate + erythrose-4P => chorismate (M00022)
* C10-C20 isoprenoid biosynthesis, bacteria (M00364)
* Histidine biosynthesis, PRPP => histidine (M00026)
* Ornithine biosynthesis, glutamate => ornithine (M00028)
* De novo purine biosynthesis, PRPP + glutamine => IMP (M00048)
* Adenine ribonucleotide biosynthesis, IMP => ADP,ATP (M00049)
* Guanine ribonucleotide biosynthesis, IMP => GDP,GTP (M00050)
* Pyrimidine ribonucleotide biosynthesis, UMP => UDP/UTP,CDP/CTP (M00052)
* Deoxyribonucleotide biosynthesis, ADP/GDP/CDP/UDP => dATP/dGTP/dCTP/dUTP (M00053)
* Methionine salvage pathway (M00034)
* beta-Oxidation, acyl-CoA synthesis (M00086)
* Glucuronate degradation, glucuronate => pyruvate + glyceraldehyde-3P (M00061)
* C1-unit interconversion, prokaryotes (M00140)
* Formaldehyde assimilation, ribulose monophosphate pathway (M00345)
* Citrate cycle, first carbon oxidation, oxaloacetate => 2-oxoglutarate (M00010)
* Citrate cycle, second carbon oxidation, 2-oxoglutarate => oxaloacetate (M00011)
* Glycolysis, core module involving three-carbon compounds (M00002)
* Pentose phosphate pathway (Pentose phosphate cycle) (M00004)
* PRPP biosynthesis, ribose-5P => PRPP (M00005)
* Pentose phosphate pathway, oxidative phase, glucose-6P => ribulose-5P (M00006)
* Glycolysis (Embden-Meyerhof pathway), glucose => pyruvate (M00001)
* NAD biosynthesis, aspartate => quinolinate => NAD (M00115)
* Pantothenate biosynthesis, valine/L-aspartate => pantothenate (M00119)
* Lysine biosynthesis, acetyl-DAP pathway, aspartate => lysine (M00525)
* Pentose phosphate pathway, non-oxidative phase, fructose-6P => ribose-5P (M00007)
* Citrate cycle (TCA cycle, Krebs cycle) (M00009)
* Proline biosynthesis, glutamate => proline (M00015)
* Methionine biosynthesis, aspartate => homoserine => methionine (M00017)
* Threonine biosynthesis, aspartate => homoserine => threonine (M00018)
* Coenzyme A biosynthesis, pantothenate => CoA (M00120)
* Heme biosynthesis, plants and bacteria, glutamate => heme (M00121)
* Cobalamin biosynthesis, cobyrinate a,c-diamide => cobalamin (M00122)
* C5 isoprenoid biosynthesis, non-mevalonate pathway (M00096)
* UDP-Glc biosynthesis, Glc => UDP-Glc (M00549)
* Glycine cleavage system (M00621)
* Galactose degradation, Leloir pathway, galactose => alpha-D-glucose-1P (M00632)
* Assimilatory nitrate reduction, nitrate => ammonia (M00531)
* UDP-Gal biosynthesis, Gal => UDP-Gal (M00554)
* Isoleucine biosynthesis, threonine => 2-oxobutanoate => isoleucine (M00570)
* Galacturonate degradation, bacteria, galacturonate => pyruvate + glyceraldehyde-3P (M00631)
* F-type ATPase, prokaryotes and chloroplasts (M00157)
* Phosphate acetyltransferase-acetate kinase pathway, acetyl-CoA => acetate (M00579)
* Pentose phosphate pathway, archaea, fructose-6P => ribose-5P (M00580)
* Leucine biosynthesis, 2-oxoisovalerate => 2-oxoisocaproate (M00432)
* Fatty acid biosynthesis, initiation (M00082)
* Fatty acid biosynthesis, elongation (M00083)
* CAM (Crassulacean acid metabolism), dark (M00168)
* Pyruvate oxidation, pyruvate => acetyl-CoA (M00307)
* Phosphatidylethanolamine (PE) biosynthesis, PA => PS => PE (M00093)
* Nitrogen fixation, nitrogen => ammonia (M00175)
* Arginine biosynthesis, ornithine => arginine (M00844)
* dTDP-L-Rha biosynthesis, Glc-1P => dTDP-L-Rha (M00793)
* Glycogen biosynthesis, glucose-1P => glycogen/starch (M00854)
* Lipoic acid biosynthesis, plants and bacteria, octanoyl-ACP => dihydrolipoyl-E2/H (M00881)
* Molybdenum cofactor biosynthesis, GTP => molybdenum cofactor (M00880)
* Pyrimidine deoxyribonucleotide biosynthesis, UDP => dTTP (M00938)
* Heme biosynthesis, bacteria, glutamyl-tRNA => coproporphyrin III => heme (M00926)
* UDP-GlcNAc biosynthesis, prokaryotes, Fru-6P => UDP-GlcNAc (M00909)
* Pyridoxal phosphate biosynthesis, R5P + glyceraldehyde-3P + glutamine => pyridoxal-P (M00916)
* Thiamine salvage pathway, HMP/HET => TMP (M00899)
* UDP-MurNAc biosynthesis, Fru-6P => UDP-MurNAc (M00995)
* GDP-L-Fuc biosynthesis, GDP-Man => GDP-L-Fuc (M01016)
* PreQ1 biosynthesis, GTP => 7-Aminomethyl-7-deazaguanine (M00988)
* CMP-Leg5Ac7Ac biosynthesis, UDP-BacNAc4NAc => CMP-Leg5Ac7Ac (M01011)
* dTDP-D-Fuc4NAc biosynthesis, Glc-1P => dTDP-D-Fuc4NAc (M01025)

Related pathways
* Glycolysis / Gluconeogenesis; Citrate cycle (TCA cycle); Pentose phosphate pathway; Pentose and glucuronate interconversions; Fructose and mannose metabolism; Galactose metabolism; Ascorbate and aldarate metabolism; Fatty acid biosynthesis; Fatty acid degradation; Ubiquinone and other terpenoid-quinone biosynthesis; Oxidative phosphorylation; Arginine biosynthesis; Purine metabolism; Pyrimidine metabolism; Alanine, aspartate and glutamate metabolism; Glycine, serine and threonine metabolism; Monobactam biosynthesis; Cysteine and methionine metabolism; Valine, leucine and isoleucine degradation; Valine, leucine and isoleucine biosynthesis; Lysine biosynthesis; Lysine degradation; Arginine and proline metabolism; Carbapenem biosynthesis; Histidine metabolism; Tyrosine metabolism; Phenylalanine metabolism; Chlorocyclohexane and chlorobenzene degradation; Benzoate degradation; Tryptophan metabolism; Phenylalanine, tyrosine and tryptophan biosynthesis; Novobiocin biosynthesis; beta-Alanine metabolism; Taurine and hypotaurine metabolism; Phosphonate and phosphinate metabolism; Selenocompound metabolism; Cyanoamino acid metabolism; D-Amino acid metabolism; Glutathione metabolism; Starch and sucrose metabolism; Other glycan degradation; Amino sugar and nucleotide sugar metabolism; Streptomycin biosynthesis; Polyketide sugar unit biosynthesis; Acarbose and validamycin biosynthesis; O-Antigen nucleotide sugar biosynthesis; O-Antigen repeat unit biosynthesis; Exopolysaccharide biosynthesis; Peptidoglycan biosynthesis; Teichoic acid biosynthesis; Glycerolipid metabolism; Inositol phosphate metabolism; Glycerophospholipid metabolism; Sphingolipid metabolism; Pyruvate metabolism; Xylene degradation; Chloroalkane and chloroalkene degradation; Naphthalene degradation; Aminobenzoate degradation; Glyoxylate and dicarboxylate metabolism; Nitrotoluene degradation; Propanoate metabolism; Styrene degradation; Butanoate metabolism; C5-Branched dibasic acid metabolism; One carbon pool by folate; Methane metabolism; Carbon fixation by Calvin cycle; Other carbon fixation pathways; Thiamine metabolism; Riboflavin metabolism; Vitamin B6 metabolism; Nicotinate and nicotinamide metabolism; Pantothenate and CoA biosynthesis; Biotin metabolism; Lipoic acid metabolism; Folate biosynthesis; Porphyrin metabolism; Terpenoid backbone biosynthesis; Nitrogen metabolism; Sulfur metabolism; Degradation of flavonoids; Biosynthesis of various other secondary metabolites; Biosynthesis of various antibiotics; Biosynthesis of various plant secondary metabolites
